Cardiolipin Biosynthesis CL(11:0/11:0/12:0/i-13:0) (SMP0606116)

Organism: Rattus norvegicus
Category: Metabolite Pathway / Metabolic
Propagated by homology from SMP0182472

Description:
Cardiolipin (CL) is an important component of the inner mitochondrial membrane where it constitutes about 20% of the total lipid composition. It is essential for the optimal function of numerous enzymes that are involved in mitochondrial energy metabolism (Wikipedia). Cardiolipin biosynthesis occurs mainly in the mitochondria, but there also exists an alternative synthesis route for CDP-diacylglycerol that takes place in the endoplasmic reticulum. This second route may supplement this pathway. All membrane-localized enzymes are coloured dark green in the image. First, dihydroxyacetone phosphate (or glycerone phosphate) from glycolysis is used by the cytosolic enzyme glycerol-3-phosphate dehydrogenase [NAD(+)] to synthesize sn-glycerol 3-phosphate. Second, the mitochondrial outer membrane enzyme glycerol-3-phosphate acyltransferase esterifies an acyl-group to the sn-1 position of sn-glycerol 3-phosphate to form 1-acyl-sn-glycerol 3-phosphate (lysophosphatidic acid or LPA). Third, the enzyme 1-acyl-sn-glycerol-3-phosphate acyltransferase converts LPA into phosphatidic acid (PA or 1,2-diacyl-sn-glycerol 3-phosphate) by esterifying an acyl-group to the sn-2 position of the glycerol backbone. PA is then transferred to the inner mitochondrial membrane to continue cardiolipin synthesis. Fourth, magnesium-dependent phosphatidate cytidylyltransferase catalyzes the conversion of PA into CDP-diacylglycerol. Fifth, CDP-diacylglycerol--glycerol-3-phosphate 3-phosphatidyltransferase synthesizes phosphatidylglycerophosphate (PGP). Sixth, phosphatidylglycerophosphatase and protein-tyrosine phosphatase dephosphorylates PGP to form phosphatidylglycerol (PG). Last, cardiolipin synthase catalyzes the synthesis of cardiolipin by transferring a phosphatidyl group from a second CDP-diacylglycerol to PG. It requires a divalent metal cation cofactor.

References:
PMID 15057822, PMID 22673903, PMID 15489334, PMID 15632090